One subsystem of bin.8.strict (franciscozorrilla/metaGEM), a genome-scale metabolic model of an organism or community that the file does not name: 4 reactions and 1 gene.
The model file names no subsystems; reactions are grouped by the subsystem or pathway that their identifiers have in BiGG, VMH, KEGG or MetaCyc, so a group may be only a fragment of its pathway.

1. Magnesium (Mg+2) ABC transporter (ubtake, periplasm), EC 3.6.3.2
   ATP [cytosol] + H2O [cytosol] + Magnesium [periplasm] -> ADP [cytosol] + H+ [cytosol] + Magnesium [cytosol] + Phosphate [cytosol]
   Genes: NODE_101_length_3071_cov_8_238064

2. Ammonia reversible transport (periplasm)
   Ammonium [periplasm] <-> Ammonium [cytosol]
   Genes: none (spontaneous)

3. O2 transport via diffusion (periplasm)
   O2 [periplasm] <-> O2 [cytosol]
   Genes: none (spontaneous)

4. Phosphate reversible transport via symport (periplasm)
   H+ [periplasm] + Phosphate [periplasm] <-> H+ [cytosol] + Phosphate [cytosol]

Subsystem: Inorganic Ion Transport and Metabolism